Organism: Saccharomyces cerevisiae
Category: Metabolite Pathway / Metabolic

Summary:
The biosynthesis of cardiolipin (CL) begins in the endoplasmic reticulum. Glycerone phosphate interacts with an NADPH resulting in the release of NADP and glycerol 3-phosphate. Glycerol 3-phosphate reacts with glycerol-3-phosphate O-acyltransferase resulting in the release of 1-acyl-sn-glycerol 3-phosphate (lysophosphatidic acid or LysoPA). The resulting compound reacts with an acyl-CoA via lysophosphatidate acyltransferase, resulting in the release of a phosphatidic acid (PA or 1,2-diacyl-sn-glycerol 3-phosphate). Phosphatidic acid is transported to the mitochondrial outer membrane. Once in, it gets transported into the mitochondrial inner membrane. The phosphatidic acid reacts with cytidine triphosphate through a phosphatidate cytidyltransferase resulting in the release of a CDP-diacylglycerol (CDP-DG). The resulting compound reacts with a glycerol 3-phosphate through a CDP-diacylglycerol-glycerol-3-phosphate 3-phosphatidyltransferase resulting in the release of cytidine monophosphate and phosphatidylglycerophosphate (PGP). PGP reacts with phosphatidylglycerophosphatase GEP4 resulting in the release of phosphatidylglycerol (PG). PG reacts with a CDP-DG through a cardiolipin synthase resulting in the release of CL and cytidine monophosphate. Cardiolipin remodelling begins with the removal of an acyl chain to form 1-monolysocardiolipin (1-MLCL) via the lipase Cld1p. This is followed by the enzyme Taz1p transferring an acyl chain from a phospholipid (e.g. phosphatidylcholine) to reform cardiolipin.

Proteins:
Glycerol-3-phosphate O-acyltransferase 2 (GPT2, P36148); Glycerol-3-phosphate O-acyltransferase 1 (SCT1, P32784); acyl-CoA:lyso-phospholipid acyltransferase (ALE1, Q08548); Probable 1-acyl-sn-glycerol-3-phosphate acyltransferase (SLC1, P33333); Lipase 4 (TGL4, P36165); Lysophosphatidic acid:oleoyl-CoA acyltransferase 1 (LOA1, Q06508); Lipase 5 (TGL5, Q12043); CDP-diacylglycerol--glycerol-3-phosphate 3-phosphatidyltransferase (PGS1, P25578); Phosphatidate cytidylyltransferase, mitochondrial (TAM41, P53230); Phosphatidylglycerophosphatase GEP4, mitochondrial (GEP4, P38812); Protein UPS1, mitochondrial (UPS1, Q05776); Mitochondrial distribution and morphology protein 34 (MDM34, P53083); Phosphatidate cytidylyltransferase (CDS1, P38221); Mitochondrial distribution and morphology protein 35 (MDM35, O60200); Maintenance of mitochondrial morphology protein 1 (MMM1, P41800); Mitochondrial distribution and morphology protein 10 (MDM10, P18409); Mitochondrial distribution and morphology protein 12 (MDM12, Q92328); Cardiolipin synthase (CMP-forming) (CRD1, Q07560); lipase Cldp1 (CENPK1137D_3078, N1P9W4); transacylase Taz1p (CENPK1137D_1833, N1NWI7)

Metabolites:
(2E)-Hexadecenoyl-CoA; 1-MLCL(0:0/16:0/16:0/16:0); 1-palmitoylglycerol 3-phosphate; 2-MLCL(16:0/16:0/16:0/0:0); CDP-DG(10:0/14:1(11Z)); CDP-DG(20:0/24:0); CL(10:0/14:1(11Z)/20:0/24:0); Coenzyme A; Cytidine monophosphate; Cytidine triphosphate; Glycerol 3-phosphate; Glycerone phosphate; Hydrogen Ion; NADP; NADPH; PA(10:0/14:1(11Z)); PG(16:0/16:0); PGP(16:0/16:0); Palmityl-CoA; Phosphate; Pyrophosphate; Water

Reactions:
1. Hydrogen Ion + Glycerone phosphate + NADPH => NADP + Glycerol 3-phosphate
2. (2E)-Hexadecenoyl-CoA + Glycerol 3-phosphate => Coenzyme A + 1-palmitoylglycerol 3-phosphate; catalyst: Glycerol-3-phosphate O-acyltransferase (GPT2, SCT1)
3. Palmityl-CoA + 1-palmitoylglycerol 3-phosphate => Coenzyme A + PA(10:0/14:1(11Z)); catalyst: oleoyl-CoA: lysophosphatidate acyltransferase (LOA1, ALE1, TGL4, SLC1, TGL5)
4. Transport: PA(10:0/14:1(11Z)) [Endoplasmic Reticulum] => PA(10:0/14:1(11Z)) [Mitochondrial Outer Membrane]; transporter: ERMES COMPLEX (MMM1, MDM12, MDM10, MDM34)
5. Transport: PA(10:0/14:1(11Z)) [Mitochondrial Outer Membrane] => PA(10:0/14:1(11Z)) [Inner Membrane]; transporter: Ups1/Mdm35p heterodimer (UPS1, MDM35)
6. Cytidine triphosphate + Hydrogen Ion + PA(10:0/14:1(11Z)) => CDP-DG(10:0/14:1(11Z)) + Pyrophosphate; catalyst: Phosphatidate cytidylyltransferase (CDS1, TAM41); EC 2.7.7.41
7. CDP-DG(10:0/14:1(11Z)) + Glycerol 3-phosphate => Cytidine monophosphate + PGP(16:0/16:0) + Hydrogen Ion; catalyst: CDP-diacylglycerol--glycerol-3-phosphate 3-phosphatidyltransferase (PGS1); EC 2.7.8.5
8. Water + PGP(16:0/16:0) => PG(16:0/16:0) + Phosphate; catalyst: Phosphatidylglycerophosphatase GEP4, mitochondrial (GEP4); EC 3.1.3.27
9. PG(16:0/16:0) + CDP-DG(20:0/24:0) => Cytidine monophosphate + Hydrogen Ion + CL(10:0/14:1(11Z)/20:0/24:0); catalyst: Cardiolipin synthase (CMP-forming) (CRD1); EC 2.7.8.41
10. CL(10:0/14:1(11Z)/20:0/24:0) => CL(10:0/14:1(11Z)/20:0/24:0) (the change is not specified)
11. CL(10:0/14:1(11Z)/20:0/24:0) => 1-MLCL(0:0/16:0/16:0/16:0); catalyst: lipase Cldp1 (CENPK1137D_3078)
12. 1-MLCL(0:0/16:0/16:0/16:0) => 2-MLCL(16:0/16:0/16:0/0:0)
13. 2-MLCL(16:0/16:0/16:0/0:0) => 2-MLCL(16:0/16:0/16:0/0:0) (the change is not specified)
14. 2-MLCL(16:0/16:0/16:0/0:0) => CL(10:0/14:1(11Z)/20:0/24:0); catalyst: transacylase Taz1p (CENPK1137D_1833)

References:
PMID 8196651, PMID 7961476, PMID 15210723, PMID 7476212, PMID 8789261, PMID 9169874, PMID 11544256, PMID 8196765, PMID 24374639, PMID 7608137, PMID 1332308, PMID 8972579, PMID 8203164

Pathway: Cardiolipin Biosynthesis CL(10:0/14:1(11Z)/20:0/24:0) (SMP0003635, PW004433)